Opitutus_sp_GAS368 (AuReMe/HoloInteract): Entner-Doudoroff pathway II (non-phosphorylative)
Organism: Opitutus sp. GAS368
5 reactions and 5 genes.

reaction | equation | compartment | EC | gene rule | PMID
GKI-RXN: glycerate kinase | D-glycerate + ATP → H+ + 2-phospho-D-glycerate + ADP | cytosol | - | BLU29_RS09170 | -
2PGADEHYDRAT-RXN: phosphopyruvate hydratase | 2-phospho-D-glycerate ⇌ phosphoenolpyruvate + H2O | cytosol | - | BLU29_RS00160 | -
PEPDEPHOS-RXN: pyruvate kinase | H+ + phosphoenolpyruvate + ADP → pyruvate + ATP | cytosol | - | BLU29_RS04520 | -
GLUCOSE-1-DEHYDROGENASE-NADP+-RXN: glucose 1-dehydrogenase | D-glucopyranose + NADP+ → D-glucono-1,5-lactone + NADPH + H+ | cytosol | - | (BLU29_RS14660) or (BLU29_RS09310) | -
GLUCONOLACT-RXN: D-Glucono-1,5-lactone lactonohydrolase | D-glucono-1,5-lactone + H2O → H+ + D-gluconate | cytosol | - | - | -